Cell Envelope Biosynthesis in Bacteroides sp.
Subsystem of Bacteroides sp. 4_3_47FAA (cgj-tang/MAMBO_MCMC_run), a genome-scale metabolic model of Bacteroides sp.. It holds 53 reactions and 37 genes.
The model file names no subsystems; reactions are grouped by the subsystem or pathway that their identifiers have in BiGG, VMH, KEGG or MetaCyc, so a group may be only a fragment of its pathway.

- Acetoacetyl-ACP + H+ + NADPH <=> (3R)-3-Hydroxyacyl-[acyl-carrier protein] + NADP+ in the cytosol. 3-oxoacyl-[acyl-carrier-protein] reductase (n-C4:0) (EC 1.1.1.100), encoded by 0000000.0.peg.1102 or 0000000.0.peg.180 or 0000000.0.peg.190 or 0000000.0.peg.2945.
- (3R)-3-Hydroxyacyl-[acyl-carrier protein] => But-2-enoyl-[acyl-carrier protein] + H2O in the cytosol. 3-hydroxyacyl-[acyl-carrier-protein] dehydratase (n-C4:0) (EC 4.2.1.59), encoded by 0000000.0.peg.1501.
- But-2-enoyl-[acyl-carrier protein] + H+ + NADH => Butyryl-ACP (n-C4:0ACP) + NAD+ in the cytosol. enoyl-[acyl-carrier-protein] reductase (NADH) (n-C4:0) (EC 1.3.1.9), encoded by 0000000.0.peg.2041.
- Butyryl-ACP (n-C4:0ACP) + H+ + Malonyl-[acyl-carrier protein] => 3-Oxohexanoyl-[acyl-carrier protein] + acyl carrier protein + CO2 in the cytosol. 3-oxoacyl-[acyl-carrier-protein] synthase (n-C6:0) (EC 2.3.1.41), encoded by (0000000.0.peg.151 and 0000000.0.peg.3008) or (0000000.0.peg.181 and 0000000.0.peg.183 and 0000000.0.peg.189 and 0000000.0.peg.3008).
- 3-Oxohexanoyl-[acyl-carrier protein] + H+ + NADPH <=> (R)-3-Hydroxyhexanoyl-[acyl-carrier protein] + NADP+ in the cytosol. 3-oxoacyl-[acyl-carrier-protein] reductase (n-C6:0) (EC 1.1.1.100), encoded by 0000000.0.peg.1102 or 0000000.0.peg.180 or 0000000.0.peg.190 or 0000000.0.peg.2945.
- (R)-3-Hydroxyhexanoyl-[acyl-carrier protein] => H2O + trans-Hex-2-enoyl-[acyl-carrier protein] in the cytosol. 3-hydroxyacyl-[acyl-carrier-protein] dehydratase (n-C6:0) (EC 4.2.1.59), encoded by 0000000.0.peg.1501.
- H+ + NADH + trans-Hex-2-enoyl-[acyl-carrier protein] => Hexanoyl-ACP (n-C6:0ACP) + NAD+ in the cytosol. enoyl-[acyl-carrier-protein] reductase (NADH) (n-C6:0) (EC 1.3.1.9), encoded by 0000000.0.peg.2041.
- H+ + Hexanoyl-ACP (n-C6:0ACP) + Malonyl-[acyl-carrier protein] => 3-Oxooctanoyl-[acyl-carrier protein] + acyl carrier protein + CO2 in the cytosol. 3-oxoacyl-[acyl-carrier-protein] synthase (n-C8:0) (EC 2.3.1.41), encoded by (0000000.0.peg.151 and 0000000.0.peg.3008) or (0000000.0.peg.181 and 0000000.0.peg.183 and 0000000.0.peg.189 and 0000000.0.peg.3008).
- 3-Oxooctanoyl-[acyl-carrier protein] + H+ + NADPH <=> (R)-3-Hydroxyoctanoyl-[acyl-carrier protein] + NADP+ in the cytosol. 3-oxoacyl-[acyl-carrier-protein] reductase (n-C8:0) (EC 1.1.1.100), encoded by 0000000.0.peg.1102 or 0000000.0.peg.180 or 0000000.0.peg.190 or 0000000.0.peg.2945.
- (R)-3-Hydroxyoctanoyl-[acyl-carrier protein] => H2O + trans-Oct-2-enoyl-[acyl-carrier protein] in the cytosol. 3-hydroxyacyl-[acyl-carrier-protein] dehydratase (n-C8:0) (EC 4.2.1.59), encoded by 0000000.0.peg.1501.
- H+ + NADH + trans-Oct-2-enoyl-[acyl-carrier protein] => NAD+ + Octanoyl-ACP (n-C8:0ACP) in the cytosol. enoyl-[acyl-carrier-protein] reductase (NADH) (n-C8:0) (EC 1.3.1.9), encoded by 0000000.0.peg.2041.
- H+ + Malonyl-[acyl-carrier protein] + Octanoyl-ACP (n-C8:0ACP) => 3-Oxodecanoyl-[acyl-carrier protein] + acyl carrier protein + CO2 in the cytosol. 3-oxoacyl-[acyl-carrier-protein] synthase (n-C10:0) (EC 2.3.1.41), encoded by (0000000.0.peg.151 and 0000000.0.peg.3008) or (0000000.0.peg.181 and 0000000.0.peg.183 and 0000000.0.peg.189 and 0000000.0.peg.3008).
- 3-Oxodecanoyl-[acyl-carrier protein] + H+ + NADPH <=> (R)-3-Hydroxydecanoyl-[acyl-carrier protein] + NADP+ in the cytosol. 3-oxoacyl-[acyl-carrier-protein] reductase (n-C10:0) (EC 1.1.1.100), encoded by 0000000.0.peg.1102 or 0000000.0.peg.180 or 0000000.0.peg.190 or 0000000.0.peg.2945.
- (R)-3-Hydroxydecanoyl-[acyl-carrier protein] => H2O + trans-Dec-2-enoyl-[acyl-carrier protein] in the cytosol. 3-hydroxyacyl-[acyl-carrier-protein] dehydratase (n-C10:0) (EC 4.2.1.59), encoded by 0000000.0.peg.1501.
- H+ + NADH + trans-Dec-2-enoyl-[acyl-carrier protein] => Decanoyl-ACP (n-C10:0ACP) + NAD+ in the cytosol. enoyl-[acyl-carrier-protein] reductase (NADH) (n-C10:0) (EC 1.3.1.9), encoded by 0000000.0.peg.2041.
- Decanoyl-ACP (n-C10:0ACP) + H+ + Malonyl-[acyl-carrier protein] => 3-Oxododecanoyl-[acyl-carrier protein] + acyl carrier protein + CO2 in the cytosol. 3-oxoacyl-[acyl-carrier-protein] synthase (n-C12:0) (EC 2.3.1.41), encoded by (0000000.0.peg.151 and 0000000.0.peg.3008) or (0000000.0.peg.181 and 0000000.0.peg.183 and 0000000.0.peg.189 and 0000000.0.peg.3008).
- 3-Oxododecanoyl-[acyl-carrier protein] + H+ + NADPH <=> (R)-3-Hydroxydodecanoyl-[acyl-carrier protein] + NADP+ in the cytosol. 3-oxoacyl-[acyl-carrier-protein] reductase (n-C12:0) (EC 1.1.1.100), encoded by 0000000.0.peg.1102 or 0000000.0.peg.180 or 0000000.0.peg.190 or 0000000.0.peg.2945.
- (R)-3-Hydroxydodecanoyl-[acyl-carrier protein] => H2O + trans-Dodec-2-enoyl-[acyl-carrier protein] in the cytosol. 3-hydroxyacyl-[acyl-carrier-protein] dehydratase (n-C12:0) (EC 4.2.1.59), encoded by 0000000.0.peg.1501.
- H+ + NADH + trans-Dodec-2-enoyl-[acyl-carrier protein] => Dodecanoyl-ACP (n-C12:0ACP) + NAD+ in the cytosol. enoyl-[acyl-carrier-protein] reductase (NADH) (n-C12:0) (EC 1.3.1.9), encoded by 0000000.0.peg.2041.
- Dodecanoyl-ACP (n-C12:0ACP) + H+ + Malonyl-[acyl-carrier protein] => 3-Oxotetradecanoyl-[acyl-carrier protein] + acyl carrier protein + CO2 in the cytosol. 3-oxoacyl-[acyl-carrier-protein] synthase (n-C14:0) (EC 2.3.1.41), encoded by (0000000.0.peg.151 and 0000000.0.peg.3008) or (0000000.0.peg.181 and 0000000.0.peg.183 and 0000000.0.peg.189 and 0000000.0.peg.3008).
- 3-Oxotetradecanoyl-[acyl-carrier protein] + H+ + NADPH <=> (R)-3-Hydroxytetradecanoyl-[acyl-carrier protein] + NADP+ in the cytosol. 3-oxoacyl-[acyl-carrier-protein] reductase (n-C14:0) (EC 1.1.1.100), encoded by 0000000.0.peg.1102 or 0000000.0.peg.180 or 0000000.0.peg.190 or 0000000.0.peg.2945.
- (R)-3-Hydroxytetradecanoyl-[acyl-carrier protein] => H2O + trans-Tetradec-2-enoyl-[acyl-carrier protein] in the cytosol. 3-hydroxyacyl-[acyl-carrier-protein] dehydratase (n-C14:0) (EC 4.2.1.59), encoded by 0000000.0.peg.1501.
- H+ + NADH + trans-Tetradec-2-enoyl-[acyl-carrier protein] => Myristoyl-ACP (n-C14:0ACP) + NAD+ in the cytosol. enoyl-[acyl-carrier-protein] reductase (NADH) (n-C14:0) (EC 1.3.1.9), encoded by 0000000.0.peg.2041.
- H+ + Malonyl-[acyl-carrier protein] + Myristoyl-ACP (n-C14:0ACP) => 3-Oxohexadecanoyl-[acyl-carrier protein] + acyl carrier protein + CO2 in the cytosol. 3-oxoacyl-[acyl-carrier-protein] synthase (n-C16:0) (EC 2.3.1.41), encoded by (0000000.0.peg.151 and 0000000.0.peg.3008) or (0000000.0.peg.181 and 0000000.0.peg.183 and 0000000.0.peg.189 and 0000000.0.peg.3008).
- 3-Oxohexadecanoyl-[acyl-carrier protein] + H+ + NADPH <=> R-3-hydroxypalmitoyl-[acyl-carrier protein] + NADP+ in the cytosol. 3-oxoacyl-[acyl-carrier-protein] reductase (n-C16:0) (EC 1.1.1.100), encoded by 0000000.0.peg.1102 or 0000000.0.peg.180 or 0000000.0.peg.190 or 0000000.0.peg.2945.
- R-3-hydroxypalmitoyl-[acyl-carrier protein] => H2O + trans-Hexadec-2-enoyl-[acyl-carrier protein] in the cytosol. 3-hydroxyacyl-[acyl-carrier-protein] dehydratase (n-C16:0) (EC 4.2.1.59), encoded by 0000000.0.peg.1501.
- H+ + NADH + trans-Hexadec-2-enoyl-[acyl-carrier protein] => NAD+ + Palmitoyl-ACP (n-C16:0ACP) in the cytosol. enoyl-[acyl-carrier-protein] reductase (NADH) (n-C16:0) (EC 1.3.1.9), encoded by 0000000.0.peg.2041.
- H+ + Malonyl-[acyl-carrier protein] + Palmitoyl-ACP (n-C16:0ACP) => 3-Oxooctadecanoyl-[acyl-carrier protein] + acyl carrier protein + CO2 in the cytosol. 3-oxoacyl-[acyl-carrier-protein] synthase (n-C18:0) (EC 2.3.1.41), encoded by (0000000.0.peg.151 and 0000000.0.peg.3008) or (0000000.0.peg.181 and 0000000.0.peg.183 and 0000000.0.peg.3008).
- 3-Oxooctadecanoyl-[acyl-carrier protein] + H+ + NADPH <=> (R)-3-Hydroxyoctadecanoyl-[acyl-carrier protein] + NADP+ in the cytosol. 3-oxoacyl-[acyl-carrier-protein] reductase (n-C18:0) (EC 1.1.1.100), encoded by 0000000.0.peg.1102 or 0000000.0.peg.180 or 0000000.0.peg.190 or 0000000.0.peg.2945.
- (R)-3-Hydroxyoctadecanoyl-[acyl-carrier protein] => H2O + trans-octadec-2-enoyl-[acyl-carrier protein] in the cytosol. 3-hydroxyacyl-[acyl-carrier-protein] dehydratase (n-C18:0) (EC 4.2.1.59), encoded by 0000000.0.peg.1501.
- H+ + NADH + trans-octadec-2-enoyl-[acyl-carrier protein] => NAD+ + Octadecanoyl-ACP (n-C18:0ACP) in the cytosol. enoyl-[acyl-carrier-protein] reductase (NADH) (n-C18:0) (EC 1.3.1.9), encoded by 0000000.0.peg.2041.
- acyl carrier protein + ATP + laurate => AMP + Dodecanoyl-ACP (n-C12:0ACP) + Diphosphate in the cytosol. acyl-[acyl-carrier-protein] synthetase  (n-C12:0) (EC 6.2.1.20), no gene assigned.
- Acetyl-CoA + D-Glucosamine 1-phosphate => N-Acetyl-D-glucosamine 1-phosphate + CoA + H+ in the cytosol. glucosamine-1-phosphate N-acetyltransferase (EC 2.3.1.157), encoded by 457394.3.peg.922.
- N-Acetyl-D-glucosamine 1-phosphate + H+ + UTP => Diphosphate + UDP-N-acetyl-alpha-D-glucosamine(2-) in the cytosol. UDP-N-acetylglucosamine diphosphorylase (EC 2.7.7.23), encoded by 457394.3.peg.922.
- UDP-N-acetyl-alpha-D-glucosamine(2-) + Undecaprenyl phosphate => UMP + Undecaprenyl diphospho N-acetyl-glucosamine in the cytosol. UDP-N-acetylglucosamine:undecaprenylphosphate N-acetylglucosamine -1-phosphate transferase (EC 2.7.8.33), encoded by 0000000.0.peg.1827 or 0000000.0.peg.866.
- UDP-N-acetyl-alpha-D-glucosamine(2-) <=> UDP-N-acetyl-D-mannosamine in the cytosol. UDP-N-acetylglucosamine 2-epimerase (EC 5.1.3.14), encoded by 0000000.0.peg.1257.
- UDP-N-acetyl-alpha-D-glucosamine(2-) + Undecaprenyl-diphospho-N-acetylmuramoyl-L-alanyl-D-glutamyl-meso-2,6-diaminopimeloyl-D-alanyl-D-alanine => H+ + Undecaprenyl-diphospho-N-acetylmuramoyl-(N-acetylglucosamine)-L-ala-D-glu-meso-2,6-diaminopimeloyl-D-ala-D-ala + UDP in the cytosol. UDP-N-acetylglucosamine-N-acetylmuramyl-(pentapeptide)pyrophosphoryl-undecaprenol N-acetylglucosamine transferase (EC 2.4.1.227), encoded by 0000000.0.peg.40.
- dTTP + D-Glucose 1-phosphate + H+ => dTDP-glucose(2-) + Diphosphate in the cytosol. glucose-1-phosphate thymidylyltransferase (EC 2.7.7.24), encoded by 0000000.0.peg.937.
- dTDP-glucose(2-) => dTDP-4-dehydro-6-deoxy-alpha-D-glucose(2-) + H2O in the cytosol. dTDPglucose 4,6-dehydratase (EC 4.2.1.46), encoded by 0000000.0.peg.3807 or 0000000.0.peg.898.
- dTDP-4-dehydro-6-deoxy-alpha-D-glucose(2-) => dTDP-4-dehydro-6-deoxy-L-mannose(2-) in the cytosol. dTDP-4-dehydrorhamnose 3,5-epimerase (EC 5.1.3.13), encoded by 0000000.0.peg.936.
- D-Fructose 6-phosphate + L-glutamine => D-Glucosamine 6-phosphate + L-glutamate(1-) in the cytosol. glutamine-fructose-6-phosphate transaminase (EC 2.6.1.16), encoded by 457394.3.peg.1823 or 457394.3.peg.884.
- D-Glucosamine 1-phosphate <=> D-Glucosamine 6-phosphate in the cytosol. phosphoglucosamine mutase (EC 5.4.2.10), encoded by 457394.3.peg.1447.
- D-Glutamate <=> L-glutamate(1-) in the cytosol. glutamate racemase (EC 5.1.1.3), encoded by 457394.3.peg.259.
- GDP + H+ + D-Mannose 1-phosphate => GDP-alpha-D-mannose(2-) + phosphate in the cytosol. mannose-1-phosphate guanylyltransferase (GDP) (EC 2.7.7.22), encoded by 0000000.0.peg.1 or 0000000.0.peg.2630 or 0000000.0.peg.939.
- H2O + 1D-myo-inositol 1-phosphate(2-) => myo-inositol + phosphate in the cytosol. myo-inositol 1-phosphatase (EC 3.1.3.25), encoded by 0000000.0.peg.1285.
- H+ + NADPH + UDP-N-acetyl-3-O-(1-carboxyvinyl)-D-glucosamine => NADP+ + UDP-N-acetylmuramate in the cytosol. UDP-N-acetylenolpyruvoylglucosamine reductase (EC 1.1.1.158), encoded by 0000000.0.peg.2332.
- L-alanine + ATP + UDP-N-acetylmuramate => ADP + H+ + phosphate + UDP-N-acetylmuramoyl-L-alanine in the cytosol. UDP-N-acetylmuramoyl-L-alanine synthetase (EC 6.3.2.8), encoded by 0000000.0.peg.41.
- ATP + D-Glutamate + UDP-N-acetylmuramoyl-L-alanine => ADP + H+ + phosphate + UDP-N-acetylmuramoyl-L-alanyl-D-glutamate in the cytosol. UDP-N-acetylmuramoyl-L-alanyl-D-glutamate synthetase (EC 6.3.2.9), encoded by 0000000.0.peg.38.
- meso-2,6-Diaminoheptanedioate + ATP + UDP-N-acetylmuramoyl-L-alanyl-D-glutamate => ADP + H+ + phosphate + UDP-N-acetylmuramoyl-L-alanyl-D-gamma-glutamyl-meso-2,6-diaminopimelate in the cytosol. UDP-N-acetylmuramoyl-L-alanyl-D-glutamyl-meso-2,6-diaminopimelate synthetase (EC 6.3.2.13), encoded by 0000000.0.peg.36.
- D-Alanyl-D-alanine + ATP + UDP-N-acetylmuramoyl-L-alanyl-D-gamma-glutamyl-meso-2,6-diaminopimelate => ADP + H+ + phosphate + UDP-N-acetylmuramoyl-L-alanyl-D-glutamyl-meso-2,6-diaminopimeloyl-D-alanyl-D-alanine in the cytosol. UDP-N-acetylmuramoyl-L-alanyl-D-glutamyl-meso-2,6-diaminopimeloyl-D-alanyl-D-alanine synthetase (EC 6.3.2.15), encoded by 0000000.0.peg.1688 or 0000000.0.peg.2721.
- Undecaprenyl phosphate + UDP-N-acetylmuramoyl-L-alanyl-D-glutamyl-meso-2,6-diaminopimeloyl-D-alanyl-D-alanine => Undecaprenyl-diphospho-N-acetylmuramoyl-L-alanyl-D-glutamyl-meso-2,6-diaminopimeloyl-D-alanyl-D-alanine + UMP in the cytosol. phospho-N-acetylmuramoyl-pentapeptide-transferase (meso-2,6-diaminopimelate) (EC 2.7.8.13), encoded by 0000000.0.peg.37.
- H2O + Undecaprenyl diphosphate => H+ + phosphate + Undecaprenyl phosphate in the cytosol. undecaprenyl-diphosphatase (EC 3.6.1.27), encoded by 0000000.0.peg.575.
- UDP-D-galactose(2-) => UDP-D-galacto-1,4-furanose in the cytosol. UDPgalactopyranose mutase (EC 5.4.99.9), encoded by 0000000.0.peg.136.

Genes: 0000000.0.peg.1501, 0000000.0.peg.1102, 0000000.0.peg.180, 0000000.0.peg.190, 0000000.0.peg.2945, 0000000.0.peg.151, 0000000.0.peg.3008, 0000000.0.peg.181, 0000000.0.peg.183, 0000000.0.peg.189, 0000000.0.peg.1827, 0000000.0.peg.866, 0000000.0.peg.2041, 457394.3.peg.922, 0000000.0.peg.937, 457394.3.peg.1823, 457394.3.peg.884, 457394.3.peg.259, 0000000.0.peg.1, 0000000.0.peg.2630, 0000000.0.peg.939, 0000000.0.peg.1285, 0000000.0.peg.37, 457394.3.peg.1447, 0000000.0.peg.936, 0000000.0.peg.3807, 0000000.0.peg.898, 0000000.0.peg.36, 0000000.0.peg.1257, 0000000.0.peg.40, 0000000.0.peg.38, 0000000.0.peg.41, 0000000.0.peg.2332, 0000000.0.peg.575, 0000000.0.peg.136, 0000000.0.peg.1688, 0000000.0.peg.2721